Pathway: Carbon metabolism - Helicobacter pylori F32
KEGG pathway heq01200
Organism: Helicobacter pylori F32 (Prokaryotes > Bacteria > Campylobacterota > Helicobacter)
Genes are placed on KEGG's reference pathway by orthology. The organism may not use every step.
Class: Pathway map

Pentose phosphate pathway, non-oxidative phase, fructose-6P => ribose-5P (module M00007, complete in this genome):
(1) D-Fructose 6-phosphate + D-Glyceraldehyde 3-phosphate <=> D-Erythrose 4-phosphate + D-Xylulose 5-phosphate (R01067, EC 2.2.1.1). Catalysed by transketolase: tktA (HPF32_0947).
(2) D-Erythrose 4-phosphate + D-Fructose 6-phosphate <=> Sedoheptulose 7-phosphate + D-Glyceraldehyde 3-phosphate. Sedoheptulose 7-phosphate + D-Glyceraldehyde 3-phosphate <=> D-Erythrose 4-phosphate + D-Fructose 6-phosphate (R08575, EC 2.2.1.2). Catalysed by transaldolase: tal (HPF32_1382).
(3) Sedoheptulose 7-phosphate + D-Glyceraldehyde 3-phosphate <=> D-Ribose 5-phosphate + D-Xylulose 5-phosphate (R01641, EC 2.2.1.1). Catalysed by transketolase: tktA.
(4) D-Xylulose 5-phosphate <=> D-Ribulose 5-phosphate. D-Ribulose 5-phosphate <=> D-Xylulose 5-phosphate (R01529, EC 5.1.3.1). Catalysed by ribulose-phosphate 3-epimerase: rpe (HPF32_1437).
(5) D-Ribulose 5-phosphate <=> D-Ribose 5-phosphate. D-Ribose 5-phosphate <=> D-Ribulose 5-phosphate (R01056, EC 5.3.1.6). Catalysed by ribose 5-phosphate isomerase B: rpiB (HPF32_0549).

Entner-Doudoroff pathway, glucose-6P => glyceraldehyde-3P + pyruvate (module M00008, complete in this genome):
(1) beta-D-Glucose 6-phosphate => D-Glucono-1,5-lactone 6-phosphate. beta-D-Glucose 6-phosphate + NADP+ <=> D-Glucono-1,5-lactone 6-phosphate + NADPH + H+ (R02736, EC 1.1.1.363, 1.1.1.49). Catalysed by glucose-6-phosphate 1-dehydrogenase: zwf (HPF32_1037).
(2) D-Glucono-1,5-lactone 6-phosphate => 6-Phospho-D-gluconate. D-Glucono-1,5-lactone 6-phosphate + H2O <=> 6-Phospho-D-gluconate (R02035, EC 3.1.1.31). Catalysed by 6-phosphogluconolactonase: HPF32_1038.
(3) 6-Phospho-D-gluconate => 2-Dehydro-3-deoxy-6-phospho-D-gluconate. 6-Phospho-D-gluconate <=> 2-Dehydro-3-deoxy-6-phospho-D-gluconate + H2O (R02036, EC 4.2.1.12). Catalysed by phosphogluconate dehydratase: edd (HPF32_1036).
(4) 2-Dehydro-3-deoxy-6-phospho-D-gluconate <=> D-Glyceraldehyde 3-phosphate + Pyruvate (R05605, EC 4.1.2.14). Catalysed by 2-dehydro-3-deoxyphosphogluconate aldolase / (4S)-4-hydroxy-2-oxoglutarate aldolase: eda (HPF32_1035).

Citrate cycle, first carbon oxidation, oxaloacetate => 2-oxoglutarate (module M00010, complete in this genome):
(1) Oxaloacetate + Acetyl-CoA <=> Citrate. Citrate + CoA <=> Acetyl-CoA + H2O + Oxaloacetate (R00351, EC 2.3.3.1). Catalysed by citrate synthase: gltA (HPF32_1289).
(2) Citrate => Isocitrate. Citrate <=> cis-Aconitate + H2O (R01325, EC 4.2.1.3). Catalysed by aconitate hydratase 2 / 2-methylisocitrate dehydratase: acnB (HPF32_0748). Then: Isocitrate <=> cis-Aconitate + H2O (R01900, EC 4.2.1.3). Catalysed by aconitate hydratase 2 / 2-methylisocitrate dehydratase: acnB. Alternatively: Citrate <=> Isocitrate (R01324, EC 4.2.1.3). Catalysed by aconitate hydratase 2 / 2-methylisocitrate dehydratase: acnB.
(3) Isocitrate => 2-Oxoglutarate. Isocitrate + NADP+ <=> Oxalosuccinate + NADPH + H+ (R01899, EC 1.1.1.42). Catalysed by isocitrate dehydrogenase: icd (HPF32_1288). Then: Oxalosuccinate <=> 2-Oxoglutarate + CO2 (R00268, EC 1.1.1.42). Catalysed by isocitrate dehydrogenase: icd. Alternatively: Isocitrate + NADP+ <=> 2-Oxoglutarate + CO2 + NADPH + H+ (R00267, EC 1.1.1.42). Catalysed by isocitrate dehydrogenase: icd.

Cysteine biosynthesis, serine => cysteine (module M00021, complete in this genome):
(1) L-Serine => O-Acetyl-L-serine. L-Serine + Acetyl-CoA <=> O-Acetyl-L-serine + CoA (R00586, EC 2.3.1.30). Catalysed by serine O-acetyltransferase: cysE (HPF32_1142).
(2) O-Acetyl-L-serine + Hydrogen sulfide => L-Cysteine. O-Acetyl-L-serine + Hydrogen sulfide <=> L-Cysteine + Acetate (R00897, EC 2.5.1.47). Catalysed by cysteine synthase: cysK (HPF32_0119).

Reductive pentose phosphate cycle (Calvin cycle) (module M00165, partly present):
(1) CO2 + D-Ribulose 1,5-bisphosphate => 3-Phospho-D-glycerate. Reaction R00024. No gene is listed for this step.
(2) 3-Phospho-D-glycerate <=> 3-Phospho-D-glyceroyl phosphate. ATP + 3-Phospho-D-glycerate <=> ADP + 3-Phospho-D-glyceroyl phosphate (R01512, EC 2.7.2.3). Catalysed by phosphoglycerate kinase: pgk (HPF32_0056).
(3) 3-Phospho-D-glyceroyl phosphate <=> D-Glyceraldehyde 3-phosphate. D-Glyceraldehyde 3-phosphate + Orthophosphate + NAD+ <=> 3-Phospho-D-glyceroyl phosphate + NADH + H+ (R01061, EC 1.2.1.12). Catalysed by glyceraldehyde 3-phosphate dehydrogenase (phosphorylating): gap_2 (HPF32_0055), gap_1 (HPF32_0435).
(4) D-Glyceraldehyde 3-phosphate <=> Glycerone phosphate (R01015, EC 5.3.1.1). Catalysed by triosephosphate isomerase (TIM): tpiA (HPF32_0202).
(5) D-Glyceraldehyde 3-phosphate + Glycerone phosphate <=> D-Fructose 1,6-bisphosphate. D-Fructose 1,6-bisphosphate <=> Glycerone phosphate + D-Glyceraldehyde 3-phosphate (R01068, EC 4.1.2.13). Catalysed by fructose-bisphosphate aldolase, class II: fba (HPF32_0184).
(6) D-Fructose 1,6-bisphosphate => D-Fructose 6-phosphate. D-Fructose 1,6-bisphosphate + H2O <=> D-Fructose 6-phosphate + Orthophosphate (R00762, EC 3.1.3.11). Catalysed by fructose-1,6-bisphosphatase I: fbp (HPF32_1438).
(7) D-Fructose 6-phosphate + D-Glyceraldehyde 3-phosphate <=> D-Erythrose 4-phosphate + D-Xylulose 5-phosphate. Reaction R01067 (tktA), as in step 1 of module M00007.
(8) D-Erythrose 4-phosphate + Glycerone phosphate => Sedoheptulose 1,7-bisphosphate. Sedoheptulose 1,7-bisphosphate <=> Glycerone phosphate + D-Erythrose 4-phosphate (R01829, EC 4.1.2.13). Catalysed by fructose-bisphosphate aldolase, class II: fba.
(9) From the product of step 7: D-Erythrose 4-phosphate + D-Fructose 6-phosphate <=> Sedoheptulose 7-phosphate + D-Glyceraldehyde 3-phosphate. Reaction R08575 (tal), as in step 2 of module M00007.
(10) From the product of step 8: Sedoheptulose 1,7-bisphosphate => Sedoheptulose 7-phosphate. Reaction R01845. No gene is listed for this step.
(11) Sedoheptulose 7-phosphate + D-Glyceraldehyde 3-phosphate <=> D-Ribose 5-phosphate + D-Xylulose 5-phosphate. Reaction R01641 (tktA), as in step 3 of module M00007.
(12) D-Ribose 5-phosphate <=> D-Ribulose 5-phosphate. Reaction R01056 (rpiB), as in step 5 of module M00007.
(13) From the product of step 11: D-Xylulose 5-phosphate <=> D-Ribulose 5-phosphate. Reaction R01529 (rpe), as in step 4 of module M00007.
(14) D-Ribulose 5-phosphate => D-Ribulose 1,5-bisphosphate. Reaction R01523. No gene is listed for this step.

Pentose phosphate pathway (Pentose phosphate cycle) (module M00004, partly present):
(1) beta-D-Glucose 6-phosphate => D-Glucono-1,5-lactone 6-phosphate. Reaction R02736 (zwf), as in step 1 of module M00008. Alternatively: beta-D-Glucose 6-phosphate + NAD+ <=> D-Glucono-1,5-lactone 6-phosphate + NADH + H+ (R10907, EC 1.1.1.363). Catalysed by glucose-6-phosphate 1-dehydrogenase: zwf.
(2) D-Glucono-1,5-lactone 6-phosphate => 6-Phospho-D-gluconate. Reaction R02035 (HPF32_1038), as in step 2 of module M00008.
(3) 6-Phospho-D-gluconate => D-Ribulose 5-phosphate. Reaction R01528 or R10221. No gene is listed for this step.
(4) D-Ribulose 5-phosphate <=> D-Xylulose 5-phosphate. Reaction R01529 (rpe), as in step 4 of module M00007.
(5) From the product of step 3: D-Ribulose 5-phosphate <=> D-Ribose 5-phosphate. Reaction R01056 (rpiB), as in step 5 of module M00007.
(6) D-Ribose 5-phosphate + D-Xylulose 5-phosphate <=> Sedoheptulose 7-phosphate + D-Glyceraldehyde 3-phosphate. Reaction R01641 (tktA), as in step 3 of module M00007.
(7) Sedoheptulose 7-phosphate + D-Glyceraldehyde 3-phosphate <=> D-Erythrose 4-phosphate + D-Fructose 6-phosphate. Reaction R08575 (tal), as in step 2 of module M00007.
(8) D-Erythrose 4-phosphate + D-Xylulose 5-phosphate <=> D-Fructose 6-phosphate + D-Glyceraldehyde 3-phosphate. Reaction R01067 (tktA), as in step 1 of module M00007.
(9) D-Fructose 6-phosphate <=> alpha-D-Glucose 6-phosphate. alpha-D-Glucose 6-phosphate <=> D-Fructose 6-phosphate (R13199, EC 5.3.1.9). Catalysed by glucose-6-phosphate isomerase: pgi (HPF32_1101).
(10) alpha-D-Glucose 6-phosphate <=> beta-D-Glucose 6-phosphate (R02739, EC 5.3.1.9). Catalysed by glucose-6-phosphate isomerase: pgi.

Glycolysis (Embden-Meyerhof pathway), glucose => pyruvate (module M00001, partly present):
(1) alpha-D-Glucose => alpha-D-Glucose 6-phosphate. ATP + alpha-D-Glucose <=> ADP + alpha-D-Glucose 6-phosphate (R01786, EC 2.7.1.2). Catalysed by glucokinase: glk (HPF32_1039).
(2) alpha-D-Glucose 6-phosphate <=> D-Fructose 6-phosphate. Reaction R13199 (pgi), as in step 9 of module M00004.
(3) D-Fructose 6-phosphate => D-Fructose 1,6-bisphosphate. Reaction R00756 or R05805. No gene is listed for this step.
(4) D-Fructose 1,6-bisphosphate <=> Glycerone phosphate + D-Glyceraldehyde 3-phosphate. Reaction R01068 (fba), as in step 5 of module M00165.
(5) Glycerone phosphate <=> D-Glyceraldehyde 3-phosphate. Reaction R01015 (tpiA), as in step 4 of module M00165.
(6) D-Glyceraldehyde 3-phosphate <=> 3-Phospho-D-glyceroyl phosphate. Reaction R01061 (gap_2, gap_1), as in step 3 of module M00165.
(7) 3-Phospho-D-glyceroyl phosphate <=> 3-Phospho-D-glycerate. Reaction R01512 (pgk), as in step 2 of module M00165.
(8) 3-Phospho-D-glycerate <=> 2-Phospho-D-glycerate. 2-Phospho-D-glycerate <=> 3-Phospho-D-glycerate (R01518, EC 5.4.2.12). Catalysed by 2,3-bisphosphoglycerate-independent phosphoglycerate mutase: pgm (HPF32_0387).
(9) 2-Phospho-D-glycerate <=> Phosphoenolpyruvate. 2-Phospho-D-glycerate <=> Phosphoenolpyruvate + H2O (R00658, EC 4.2.1.11). Catalysed by enolase 1/2/3: eno (HPF32_0163).
(10) Phosphoenolpyruvate => Pyruvate. Reaction R00200. No gene is listed for this step.

Citrate cycle (TCA cycle, Krebs cycle) (module M00009, partly present):
(1) Acetyl-CoA + Oxaloacetate <=> Citrate. Reaction R00351 (gltA), as in step 1 of module M00010.
(2) Citrate => Isocitrate. Reaction R01325 (acnB), as in step 2 of module M00010. Then: Reaction R01900 (acnB), as in step 2 of module M00010. Alternatively: Reaction R01324 (acnB), as in step 2 of module M00010.
(3) Isocitrate => 2-Oxoglutarate. Reaction R01899 (icd), as in step 3 of module M00010. Then: Reaction R00268 (icd), as in step 3 of module M00010. Alternatively: Reaction R00267 (icd), as in step 3 of module M00010.
(4) 2-Oxoglutarate + Enzyme N6-(lipoyl)lysine => [Dihydrolipoyllysine-residue succinyltransferase] S-succinyldihydrolipoyllysine. Reaction R00621 then R03316 or R01700. No gene is listed for this step.
(5) [Dihydrolipoyllysine-residue succinyltransferase] S-succinyldihydrolipoyllysine => Succinyl-CoA + Enzyme N6-(dihydrolipoyl)lysine. Reaction R02570. No gene is listed for this step.
(6) Enzyme N6-(dihydrolipoyl)lysine => Enzyme N6-(lipoyl)lysine. Reaction R07618. No gene is listed for this step.
Alternative to steps 4-5: 2-Oxoglutarate <=> Succinyl-CoA. 2 Reduced ferredoxin + Succinyl-CoA + CO2 + 2 H+ <=> 2 Oxidized ferredoxin + 2-Oxoglutarate + CoA (R01197, EC 1.2.7.11, 1.2.7.3). Catalysed by 2-oxoglutarate/2-oxoacid ferredoxin oxidoreductase subunit alpha: oorA (HPF32_0565); 2-oxoglutarate/2-oxoacid ferredoxin oxidoreductase subunit beta: oorB (HPF32_0566); 2-oxoglutarate ferredoxin oxidoreductase subunit delta: oorD (HPF32_0564); 2-oxoglutarate ferredoxin oxidoreductase subunit gamma: oorC (HPF32_0567).
(7) Succinyl-CoA <=> Succinate. Reaction R00405 or R00432 or R00727 or R10343. No gene is listed for this step.
(8) Succinate <=> Fumarate. Reaction R02164. No gene is listed for this step.
(9) Fumarate <=> (S)-Malate. (S)-Malate <=> Fumarate + H2O (R01082, EC 4.2.1.2). Catalysed by fumarate hydratase, class II: fumC (HPF32_1251).
(10) (S)-Malate => Oxaloacetate. (S)-Malate + Quinone <=> Oxaloacetate + Hydroquinone (R00361, EC 1.1.5.4). Catalysed by malate dehydrogenase (quinone): HPF32_0097.

Serine biosynthesis, glycerate-3P => serine (module M00020, partly present):
(1) 3-Phospho-D-glycerate => 3-Phosphonooxypyruvate. 3-Phospho-D-glycerate + NAD+ <=> 3-Phosphonooxypyruvate + NADH + H+ (R01513, EC 1.1.1.95). Catalysed by D-3-phosphoglycerate dehydrogenase / 2-oxoglutarate reductase: serA (HPF32_0347).
(2) 3-Phosphonooxypyruvate => O-Phospho-L-serine. Reaction R04173. No gene is listed for this step.
(3) O-Phospho-L-serine => L-Serine. O-Phospho-L-serine + H2O <=> L-Serine + Orthophosphate (R00582, EC 3.1.3.3). Catalysed by phosphoserine phosphatase: serB (HPF32_0667).

Further reactions:
Acetyl-CoA => Malonyl-CoA. ATP + Acetyl-CoA + HCO3- <=> ADP + Orthophosphate + Malonyl-CoA (R00742, EC 6.4.1.2). Catalysed by acetyl-CoA carboxylase, biotin carboxylase subunit: accC (HPF32_1022); acetyl-CoA carboxylase carboxyl transferase subunit alpha: accA (HPF32_0533); acetyl-CoA carboxylase carboxyl transferase subunit beta: accD (HPF32_0409); acetyl-CoA carboxylase biotin carboxyl carrier protein: accB (HPF32_1021).
Acetoacetyl-CoA <=> Acetyl-CoA. 2 Acetyl-CoA <=> CoA + Acetoacetyl-CoA (R00238, EC 2.3.1.9). Catalysed by acetyl-CoA C-acetyltransferase: thl (HPF32_0634).
Acetyl-CoA <=> Pyruvate. 2 Reduced ferredoxin + Acetyl-CoA + CO2 + 2 H+ <=> 2 Oxidized ferredoxin + Pyruvate + CoA (R01196, EC 1.2.7.1, 1.2.7.11). Catalysed by pyruvate ferredoxin oxidoreductase alpha subunit: porA (HPF32_1047); pyruvate ferredoxin oxidoreductase beta subunit: porB (HPF32_1048); pyruvate ferredoxin oxidoreductase delta subunit: porD (HPF32_1046); pyruvate ferredoxin oxidoreductase gamma subunit: porG (HPF32_1045); 2-oxoglutarate/2-oxoacid ferredoxin oxidoreductase subunit alpha: oorA; 2-oxoglutarate/2-oxoacid ferredoxin oxidoreductase subunit beta: oorB.
Pyruvate => Phosphoenolpyruvate. ATP + Pyruvate + H2O <=> AMP + Phosphoenolpyruvate + Orthophosphate (R00199, EC 2.7.9.2). Catalysed by pyruvate, water dikinase: ppsA (HPF32_0130).
Acetyl-CoA <=> Pyruvate. Pyruvate + CoA + Oxidized flavodoxin <=> Acetyl-CoA + CO2 + Reduced flavodoxin (R10866, EC 1.2.8.1). Catalysed by pyruvate synthase (flavodoxin) subunit B: porB; pyruvate synthase (flavodoxin) subunit C: porG; pyruvate synthase (flavodoxin) subunit D: porD.
Hydrogen peroxide => Oxygen. 2 Hydrogen peroxide <=> Oxygen + 2 H2O (R00009, EC 1.11.1.6). Catalysed by catalase: katA (HPF32_0841), HPF32_0848.
Glycine => L-Serine. 5,10-Methylenetetrahydrofolate + Glycine + H2O <=> Tetrahydrofolate + L-Serine (R00945, EC 2.1.2.1). Catalysed by glycine hydroxymethyltransferase: glyA (HPF32_0193).
Acetyl phosphate <=> Acetyl-CoA. Acetyl-CoA + Orthophosphate <=> CoA + Acetyl phosphate (R00230, EC 2.3.1.8). Catalysed by phosphate acetyltransferase: ackA_pta (HPF32_0449).
Acetate => Acetyl-CoA. ATP + Acetate + CoA <=> AMP + Diphosphate + Acetyl-CoA (R00235, EC 6.2.1.1). Catalysed by acetyl-CoA synthetase: acoE (HPF32_0906).
10-Formyltetrahydrofolate => 5,10-Methenyltetrahydrofolate. 5,10-Methenyltetrahydrofolate + H2O <=> 10-Formyltetrahydrofolate + H+ (R01655, EC 3.5.4.9). Catalysed by methylenetetrahydrofolate dehydrogenase (NADP+) / methenyltetrahydrofolate cyclohydrolase: folD (HPF32_0552).
5,10-Methenyltetrahydrofolate => 5,10-Methylenetetrahydrofolate. 5,10-Methylenetetrahydrofolate + NADP+ <=> 5,10-Methenyltetrahydrofolate + NADPH (R01220, EC 1.5.1.5). Catalysed by methylenetetrahydrofolate dehydrogenase (NADP+) / methenyltetrahydrofolate cyclohydrolase: folD.
D-Ribose 5-phosphate <=> 5-Phospho-alpha-D-ribose 1-diphosphate. ATP + D-Ribose 5-phosphate <=> AMP + 5-Phospho-alpha-D-ribose 1-diphosphate (R01049, EC 2.7.6.1). Catalysed by ribose-phosphate pyrophosphokinase: prsA (HPF32_0708).
(Z)-But-2-ene-1,2,3-tricarboxylate <=> (2S,3R)-3-Hydroxybutane-1,2,3-tricarboxylate. (2S,3R)-3-Hydroxybutane-1,2,3-tricarboxylate <=> (Z)-But-2-ene-1,2,3-tricarboxylate + H2O (R04425, EC 4.2.1.99). Catalysed by aconitate hydratase 2 / 2-methylisocitrate dehydratase: acnB.
alpha-D-Glucose 6-phosphate <=> beta-D-Fructose 6-phosphate (R02740, EC 5.3.1.9). Catalysed by glucose-6-phosphate isomerase: pgi.
L-Serine => Ammonia + Pyruvate. L-Serine <=> Pyruvate + Ammonia (R00220, EC 4.3.1.17). Catalysed by L-serine dehydratase: sdaA (HPF32_0140).
Formamide => Formate + Ammonia. Formamide + H2O <=> Formate + Ammonia (R00524, EC 3.5.1.49). Catalysed by formamidase: amiF (HPF32_1167).

Modules complete in this genome:
Cysteine biosynthesis, serine => cysteine (M00021)
Citrate cycle, first carbon oxidation, oxaloacetate => 2-oxoglutarate (M00010)
PRPP biosynthesis, ribose-5P => PRPP (M00005)
Pentose phosphate pathway, non-oxidative phase, fructose-6P => ribose-5P (M00007)
Entner-Doudoroff pathway, glucose-6P => glyceraldehyde-3P + pyruvate (M00008)
Pyruvate oxidation, pyruvate => acetyl-CoA (M00307)
